One subsystem of Model Exported from COBRA Toolbox (emilpaulitz/PCM), a genome-scale metabolic model of Arabidopsis thaliana: 4 reactions and 4 genes.

- Glyceraldehyde 3-phosphate ⇌ Dihydroxyacetone phosphate in the chloroplast. D-glyceraldehyde-3-phosphate aldose-ketose-isomerase (EC 5.3.1.1), encoded by KIW84_031555 or lcl_JAMSHJ010000003.1_prot_KAI5425780.1_2170. Rhea 18585, 18586; KEGG R01015; MetaNetX MNXR146574.
- D-Glucose 6-phosphate → 1D-myo-Inositol 3-phosphate in the chloroplast. 1D-myo-inositol-3-phosphate lyase (isomerizing) (EC 5.5.1.4), no gene assigned. Rhea 10716, 10717; KEGG R07324; MetaNetX MNXR195410.
- H2O, water + 1D-myo-Inositol 3-phosphate → Orthophosphate + 2 H+, proton + myo-Inositol in the chloroplast. 1D-myo-inositol 3-phosphate phosphohydrolase (EC 3.1.3.25), encoded by IMPL1 [At1g31190] or IMPL2 [At4g39120]. Rhea 30739, 30740; KEGG R01187; MetaNetX MNXR195409. Imported from aragem model, gpr from Uniprot
- Adenosine 5-triphosphate + H+, proton + myo-Inositol → Adenosine 5-diphosphate + 1D-myo-Inositol 3-phosphate in the chloroplast. ATP:1D-myo-inositol 3-phosphotransferase; (EC 2.7.1.64), encoded by unknown gene. Rhea 21804, 21805; KEGG R07279; MetaNetX MNXR110962. Evidence and GPR from Uniprot or BRENDA

Genes: KIW84_031555, lcl_JAMSHJ010000003.1_prot_KAI5425780.1_2170, IMPL1, IMPL2

Subsystem: Inositol phosphate metabolism